UMP biosynthesis III in an organism or community that the file does not name
Subsystem of B_producta (DriesClose/Validation-PaRMMoSaHN), a genome-scale metabolic model of an organism or community that the file does not name. It holds 8 reactions and 8 genes.

- H2O + 2 ATP + L-Glutamine + H2CO3 → Phosphate + 2 H+ + 2 ADP + L-Glutamate + Carbamoylphosphate in the cytosol. hydrogen-carbonate:L-glutamine amido-ligase (ADP-forming, carbamate-phosphorylating) (EC 6.3.5.5, 2.7.2.9), encoded by OCPOBL_02035 and (OCPOBL_02040 or OCPOBL_04465).
- Carbamoylphosphate + L-Aspartate ⇌ Phosphate + H+ + N-Carbamoyl-L-aspartate in the cytosol. Carbamoyl-phosphate:L-aspartate carbamoyltransferase (EC 2.1.3.2), encoded by OCPOBL_04915.
- H2O + S-Dihydroorotate ⇌ H+ + N-Carbamoyl-L-aspartate in the cytosol. (S)-Dihydroorotate amidohydrolase (EC 3.5.2.3), encoded by OCPOBL_12125.
- NAD + S-Dihydroorotate → H+ + NADH + Orotate in the cytosol. (S)-dihydroorotate:NAD+ oxidoreductase (EC 1.3.1.14), encoded by OCPOBL_12115.
- PRPP + Orotate → PPi + H+ + Orotidylic acid in the cytosol. Orotidine-5'-phosphate:diphosphate phospho-alpha-D-ribosyl-transferase (EC 2.4.2.10), encoded by OCPOBL_12105.
- H+ + Orotidylic acid → CO2 + UMP in the cytosol. orotidine-5'-phosphate carboxy-lyase (UMP-forming) (EC 4.1.1.23), encoded by OCPOBL_12120.
- NH3 + 2 ATP + H2CO3 → Phosphate + 2 H+ + 2 ADP + Carbamoylphosphate in the cytosol. rxn07456 (EC 6.3.5.5, 2.7.2.9), encoded by OCPOBL_02035 and (OCPOBL_02040 or OCPOBL_04465).
- PRPP + 5-FU → PPi + 5-Fluorouridine monophosphate in the cytosol. 5-fluorouridine monophosphate:diphosphate phospho-alpha-D-ribosyl-transferase (EC 2.4.2.10), encoded by OCPOBL_12105.